Glycerol metabolism (glycerolipid metabolism) in Saccharomyces cerevisiae
Subsystem of S. cerevisiae genome-scale model (bheavner/yeast_models), a genome-scale metabolic model of Saccharomyces cerevisiae. It holds 7 reactions and 6 genes.

1. Dihydroxyacetone kinase 2 (DAK2), EC 2.7.1.29
   ATP + glycerone => ADP + glycerone phosphate  (cytoplasm)
   Genes: DAK2 [YFL053W]

2. Glycerol-3-phosphate dehydrogenase [NAD+] 1 (GPD1), EC 1.1.1.8
   glycerone phosphate + NADH => NAD(+) + sn-glycerol 3-phosphate  (cytoplasm)
   Genes: GPD1 [YDL022W]

3. Glycerol-3-phosphate dehydrogenase, mitochondrial (GUT2), EC 1.1.99.5
   FAD [mitochondrion] + sn-glycerol 3-phosphate [cytoplasm] => FADH2 [mitochondrion] + glycerone phosphate [cytoplasm]
   Genes: GUT2 [YIL155C]

4. Glycerol-3-phosphate dehydrogenase [NAD+] 2, mitochondrial (GPD2), EC 1.1.1.8
   glycerone phosphate + NADH => NAD(+) + sn-glycerol 3-phosphate  (cytoplasm)
   Genes: GPD2 [YOL059W]

5. Dihydroxyacetone kinase 1 (DAK1), EC 2.7.1.29
   ATP + glycerone => ADP + glycerone phosphate  (cytoplasm)
   Genes: DAK1 [YML070W]

6. Glycerol kinase (GUT1), EC 2.7.1.30
   ATP + glycerol => ADP + sn-glycerol 3-phosphate  (cytoplasm)
   Genes: GUT1 [YHL032C]

7. Hypothetical enzyme (U69_)
   0.017 decanoyl-[acp] + diglycerides + 0.062 dodecanoyl-[acp] + 0.27 hexadecanoyl-[acp] + 0.093 alpha-linolenoyl-[acp] + 0.1 myristoyl-[acp] + 0.235 oleoyl-[acp] + 0.169 palmitoyl-[acp] + 0.055 stearoyl-[acp] => acyl-carrier protein + triglycerides  (cytoplasm)